One subsystem of output_orthofinder_from_IAI1 (PaulineGHG/aucomana), a genome-scale metabolic model of an organism or community that the file does not name: 3 reactions and 3 genes.

1. quinolinate phosphoribosyltransferase
   5-phospho-α-D-ribose 1-diphosphate + quinolinate + 2 H+ => CO2 + β-nicotinate D-ribonucleotide + diphosphate  (cytosol)
   Genes: SF0106

2. nicotinic acid mononucleotide adenylyltransferase, NAD(P)-dependent
   β-nicotinate D-ribonucleotide + ATP + H+ => diphosphate + nicotinate adenine dinucleotide  (cytosol)
   Genes: SF0642

3. NAD synthetase, NH3/glutamine-dependent
   ATP + L-glutamine + nicotinate adenine dinucleotide + H2O => H+ + L-glutamate + AMP + diphosphate + NAD+  (cytosol)
   Genes: SF1486

Subsystem: NAD biosynthesis from 2-amino-3-carboxymuconate semialdehyde